AGORA2 Porphyromonadaceae nov ERR2221374: Glycerophospholipid metabolism
Organism: Porphyromonadaceae nov ERR2221374
90 reactions and 10 genes.
Reactions are grouped by the subsystem they have in other AGORA2 strains.

1. 1-tetradecanoyl-sn-glycerol 3-phosphate O-acyltransferase (n-C12:0), EC 2.3.1.51
   1-acyl-sn-glycerol 3-phosphate(2-) + Dodecanoyl-ACP (n-C12:0ACP) -> acyl carrier protein + 1,2-didodecanoyl-sn-glycerol 3-phosphate  (cytoplasm)
   Genes: ERR2221374.contigs.RAST.CDS.3464
   MetaNetX MNXR68311

2. 2-methylbutanoyl-CoA[acyl-carrier-protein] transferase, EC 2.3.1.180
   2-methylbutanoyl-CoA(4-) + acyl carrier protein <-> 2-methylbutanoyl-ACP,2-methylbutyryl-ACP + Coenzyme A  (cytoplasm)
   Genes: ERR2221374.contigs.RAST.CDS.3397
   MetaNetX MNXR53357

3. 14-methyl-hexa-decanoyl-ACP[acyl-carrier-protein] transferase, EC 2.3.1.180
   14-methyl-hexa-decanoyl-ACP + Coenzyme A <-> acyl carrier protein + fa12coa,Anteiso-C17:0 CoA Anteisoheptadecanoyl-CoA  (cytoplasm)
   Genes: ERR2221374.contigs.RAST.CDS.3397
   MetaNetX MNXR53361

4. 12-methyl-tetra-decanoyl-ACP[acyl-carrier-protein] transferase, EC 2.3.1.180
   12-methyl-tetra-decanoyl-ACP + Coenzyme A <-> acyl carrier protein + fa4coa,Anteiso-C15:0 CoA Anteisopentadecanoyl-CoA  (cytoplasm)
   Genes: ERR2221374.contigs.RAST.CDS.3397
   MetaNetX MNXR53360

5. 2-methylpropionyl-CoA[acyl-carrier-protein] transferase, EC 2.3.1.180
   acyl carrier protein + isobutyryl-CoA(4-) <-> 2-methylpropionyl-ACP,isobutyryl-ACP + Coenzyme A  (cytoplasm)
   Genes: ERR2221374.contigs.RAST.CDS.3397
   MetaNetX MNXR53359

6. 14-methyl-pentadecanoyl-ACP[acyl-carrier-protein] transferase, EC 2.3.1.180
   14-methyl-pentadecanoyl-ACP + Coenzyme A <-> acyl carrier protein + fa6coa,Iso-C16:0 CoA Isohexadecanoyl-CoA  (cytoplasm)
   Genes: ERR2221374.contigs.RAST.CDS.3397
   MetaNetX MNXR53365

7. 15-methyl-hexa-decanoyl-ACP[acyl-carrier-protein] transferase, EC 2.3.1.180
   15-methyl-hexa-decanoyl-ACP + Coenzyme A <-> acyl carrier protein + fa11coa, Iso-C17:0 CoA Isoheptadecanoyl-CoA  (cytoplasm)
   Genes: ERR2221374.contigs.RAST.CDS.3397
   MetaNetX MNXR53363

8. 13-methyl-tetra-decanoyl-ACP[acyl-carrier-protein] transferase, EC 2.3.1.180
   13-methyl-tetra-decanoyl-ACP + Coenzyme A <-> acyl carrier protein + fa3coa,Iso-C15:0 CoA Isopentadecanoyl-CoA  (cytoplasm)
   Genes: ERR2221374.contigs.RAST.CDS.3397
   MetaNetX MNXR53362

9. 12-methyl-tridecanoyl-ACP[acyl-carrier-protein] transferase, EC 2.3.1.180
   12-methyl-tridecanoyl-ACP + Coenzyme A <-> acyl carrier protein + fa1coa,Iso-C14:0 CoA Isotetradecanoyl-CoA  (cytoplasm)
   Genes: ERR2221374.contigs.RAST.CDS.3397
   MetaNetX MNXR53364

10. 3-methylbutanoyl-CoA[acyl-carrier-protein] transferase, EC 2.3.1.180
   acyl carrier protein + Isovaleryl-CoA <-> 3-methylbutanoyl-ACP,isovaleryl-ACP + Coenzyme A  (cytoplasm)
   Genes: ERR2221374.contigs.RAST.CDS.3397
   MetaNetX MNXR53358

11. hexadecanoyl-ACP[acyl-carrier-protein] transferase, EC 2.3.1.180
   Coenzyme A + Palmitoyl-ACP (n-C16:0ACP) <-> acyl carrier protein + Palmitoyl-CoA (n-C16:0CoA)  (cytoplasm)
   Genes: ERR2221374.contigs.RAST.CDS.3397
   MetaNetX MNXR78083

12. stearyl-ACP[acyl-carrier-protein] transferase, EC 2.3.1.180
   Coenzyme A + Octadecanoyl-ACP (n-C18:0ACP) <-> acyl carrier protein + Stearoyl-CoA (n-C18:0CoA)  (cytoplasm)
   Genes: ERR2221374.contigs.RAST.CDS.3397
   MetaNetX MNXR53368

13. tetradecanoyl-ACP[acyl-carrier-protein] transferase, EC 2.3.1.180
   Coenzyme A + Myristoyl-ACP (n-C14:0ACP) <-> acyl carrier protein + Tetradecanoyl-CoA (n-C14:0CoA)  (cytoplasm)
   Genes: ERR2221374.contigs.RAST.CDS.3397
   MetaNetX MNXR53366

14. myristoyl-1-acylglycerol-3-phosphate O-acyltransferase, EC 2.3.1.51
   1-tetradecanoyl-sn-glycerol 3-phosphate + Tetradecanoyl-CoA (n-C14:0CoA) -> Coenzyme A + 1,2-ditetradecanoyl-sn-glycerol 3-phosphate  (cytoplasm)
   Genes: ERR2221374.contigs.RAST.CDS.3464
   MetaNetX MNXR94333

15. CDP-diacylglycerol synthetase (n-C14:0), EC 2.7.7.41
   CTP + proton + 1,2-ditetradecanoyl-sn-glycerol 3-phosphate -> CDP-1,2-ditetradecanoylglycerol + Diphosphate  (cytoplasm)
   Genes: ERR2221374.contigs.RAST.CDS.189
   MetaNetX MNXR82152

16. Phosphatidylserine syntase (n-C14:0), EC 2.7.8.8
   CDP-1,2-ditetradecanoylglycerol + L-serine -> CMP + proton + phosphatidylserine (ditetradecanoyl, n-C14:0)  (cytoplasm)
   Genes: ERR2221374.contigs.RAST.CDS.1037
   MetaNetX MNXR69813

17. Phosphatidylserine decarboxylase (n-C14:0), EC 4.1.1.65
   proton + phosphatidylserine (ditetradecanoyl, n-C14:0) -> Carbon dioxide + phosphatidylethanolamine (ditetradecanoyl, n-C14:0)  (cytoplasm)
   Genes: ERR2221374.contigs.RAST.CDS.190
   MetaNetX MNXR69802

18. stearoyl-1-acylglycerol-3-phosphate O-acyltransferase, EC 2.3.1.51
   1-octadecanoyl-sn-glycerol 3-phosphate + Stearoyl-CoA (n-C18:0CoA) -> Coenzyme A + 1,2-dioctadecanoyl-sn-glycerol 3-phosphate  (cytoplasm)
   Genes: ERR2221374.contigs.RAST.CDS.3464
   MetaNetX MNXR94334

19. CDP-diacylglycerol synthetase (n-C18:0), EC 2.7.7.41
   CTP + proton + 1,2-dioctadecanoyl-sn-glycerol 3-phosphate -> CDP-1,2-dioctadecanoylglycerol + Diphosphate  (cytoplasm)
   Genes: ERR2221374.contigs.RAST.CDS.189
   MetaNetX MNXR82154

20. Phosphatidylglycerol synthase (n-C18:0), EC 2.7.8.5
   CDP-1,2-dioctadecanoylglycerol + Glycerol 3-phosphate -> CMP + proton + Phosphatidylglycerophosphate (dioctadecanoyl, n-C18:0)  (cytoplasm)
   MetaNetX MNXR69698

21. phosphatidylglycerol phosphate phosphatase (n-C18:0), EC 3.1.3.27
   Water + Phosphatidylglycerophosphate (dioctadecanoyl, n-C18:0) -> Phosphatidylglycerol (dioctadecanoyl, n-C18:0) + hydrogenphosphate  (cytoplasm)
   MetaNetX MNXR69686

22. stearoyl-cardiolipin synthase, EC 2.7.8.-
   2 Phosphatidylglycerol (dioctadecanoyl, n-C18:0) <-> cardiolipin (tetraoctadecanoyl, n-C18:0) + Glycerol  (cytoplasm)
   Genes: ERR2221374.contigs.RAST.CDS.566
   MetaNetX MNXR80555

23. myristoyl-cardiolipin synthase, EC 2.7.8.-
   2 Phosphatidylglycerol (ditetradecanoyl, n-C14:0) <-> cardiolipin (tetratetradecanoyl, n-C14:0) + Glycerol  (cytoplasm)
   Genes: ERR2221374.contigs.RAST.CDS.566
   MetaNetX MNXR94338

24. palmitoyl-cardiolipin synthase, EC 2.7.8.-
   2 Phosphatidylglycerol (dihexadecanoyl, n-C16:0) <-> cardiolipin (tetrahexadecanoyl, n-C16:0) + Glycerol  (cytoplasm)
   Genes: ERR2221374.contigs.RAST.CDS.566
   MetaNetX MNXR80553

25. anteisopentadecanoyl-cardiolipin synthase, EC 2.7.8.-
   2 Phosphatidylglycerol (12-methyl-tetradecanoyl, anteiso-C15) <-> cardiolipin (12-methyl-tetradecanoyl, anteiso-C15) + Glycerol  (cytoplasm)
   Genes: ERR2221374.contigs.RAST.CDS.566
   MetaNetX MNXR80560

26. anteisoheptadecanoyl-cardiolipin synthase, EC 2.7.8.-
   2 Phosphatidylglycerol (14-methyl-hexadecanoyl, anteiso-C17) <-> cardiolipin (14-methyl-hexadecanoyl, anteiso-C17) + Glycerol  (cytoplasm)
   Genes: ERR2221374.contigs.RAST.CDS.566
   MetaNetX MNXR80557

27. isotetradecanoyl-cardiolipin synthase, EC 2.7.8.-
   2 Phosphatidylglycerol (12-methyltridecanoyl, iso-C14) <-> cardiolipin (12-methyl-tridecanoyl, iso-C14) + Glycerol  (cytoplasm)
   Genes: ERR2221374.contigs.RAST.CDS.566
   MetaNetX MNXR80558

28. isopentadecanoyl-cardiolipin synthase, EC 2.7.8.-
   2 Phosphatidylglycerol (13-methyltetradecanoyl, iso-C15) <-> cardiolipin (13-methyl-tetradecanoyl, iso-C15) + Glycerol  (cytoplasm)
   Genes: ERR2221374.contigs.RAST.CDS.566
   MetaNetX MNXR80559

29. isohexadecanoyl-cardiolipin synthase, EC 2.7.8.-
   2 Phosphatidylglycerol (14-methylpentadecanoyl, iso-C16) <-> cardiolipin (14-methyl-pentadecanoyl, iso-C16) + Glycerol  (cytoplasm)
   Genes: ERR2221374.contigs.RAST.CDS.566
   MetaNetX MNXR80561

30. isoheptadecanoyl-cardiolipin synthase, EC 2.7.8.-
   2 Phosphatidylglycerol (15-methyl-hexadecanoyl, iso-C17) <-> cardiolipin (15-methyl-hexadecanoyl, iso-C17) + Glycerol  (cytoplasm)
   Genes: ERR2221374.contigs.RAST.CDS.566
   MetaNetX MNXR80556

31. Phosphatidylserine syntase (n-C18:0), EC 2.7.8.8
   CDP-1,2-dioctadecanoylglycerol + L-serine -> CMP + proton + phosphatidylserine (dioctadecanoyl, n-C18:0)  (cytoplasm)
   Genes: ERR2221374.contigs.RAST.CDS.1037
   MetaNetX MNXR69817

32. Phosphatidylserine decarboxylase (n-C18:0), EC 4.1.1.65
   proton + phosphatidylserine (dioctadecanoyl, n-C18:0) -> Carbon dioxide + phosphatidylethanolamine (dioctadecanoyl, n-C18:0)  (cytoplasm)
   Genes: ERR2221374.contigs.RAST.CDS.190
   MetaNetX MNXR69806

33. palmitoyl-1-acylglycerol-3-phosphate O-acyltransferase, EC 2.3.1.51
   1-hexadecanoyl-sn-glycerol 3-phosphate + Palmitoyl-CoA (n-C16:0CoA) -> Coenzyme A + 1,2-dihexadecanoyl-sn-glycerol 3-phosphate  (cytoplasm)
   Genes: ERR2221374.contigs.RAST.CDS.3464
   MetaNetX MNXR94332

34. CDP-diacylglycerol synthetase (n-C16:0), EC 2.7.7.41
   CTP + proton + 1,2-dihexadecanoyl-sn-glycerol 3-phosphate -> CDP-1,2-dihexadecanoylglycerol + Diphosphate  (cytoplasm)
   Genes: ERR2221374.contigs.RAST.CDS.189
   MetaNetX MNXR82153

35. Phosphatidylserine syntase (n-C16:0), EC 2.7.8.8
   CDP-1,2-dihexadecanoylglycerol + L-serine -> CMP + proton + phosphatidylserine (dihexadecanoyl, n-C16:0)  (cytoplasm)
   Genes: ERR2221374.contigs.RAST.CDS.1037
   MetaNetX MNXR69815

36. Phosphatidylserine decarboxylase (n-C16:0), EC 4.1.1.65
   proton + phosphatidylserine (dihexadecanoyl, n-C16:0) -> Carbon dioxide + phosphatidylethanolamine (dihexadecanoyl, n-C16:0)  (cytoplasm)
   Genes: ERR2221374.contigs.RAST.CDS.190
   MetaNetX MNXR69804

37. isotetradecanoyl-1-acylglycerol-3-phosphate O-acyltransferase, EC 2.3.1.51
   1-isotetradecanoyl-sn-glycerol 3-phosphate (12-methyl-tridecanoyl, iso-C14) + fa1coa,Iso-C14:0 CoA Isotetradecanoyl-CoA -> Coenzyme A + proton + 1,2-diisotetradecanoyl-sn-glycerol 3-phosphate (12-methyl-tridecanoyl, iso-C14)  (cytoplasm)
   Genes: ERR2221374.contigs.RAST.CDS.3464
   MetaNetX MNXR28673

38. isotetradecanoyl-phosphatidate cytidylyltransferase, EC 2.7.7.41
   CTP + proton + 1,2-diisotetradecanoyl-sn-glycerol 3-phosphate (12-methyl-tridecanoyl, iso-C14) -> CDP-1,2-diisotetradecanoylglycerol (12-methyl-tridecanoyl, iso-C14) + Diphosphate  (cytoplasm)
   Genes: ERR2221374.contigs.RAST.CDS.189
   MetaNetX MNXR80503

39. isotetradecanoyl-CDPdiacylglycerol-serine O-phosphatidyltransferase, EC 2.7.8.8
   CDP-1,2-diisotetradecanoylglycerol (12-methyl-tridecanoyl, iso-C14) + L-serine -> CMP + proton + Phosphatidylserine (12-methyl-tridecanoyl, iso-C14)  (cytoplasm)
   Genes: ERR2221374.contigs.RAST.CDS.1037
   MetaNetX MNXR28685

40. isotetradecanoyl-phosphatidylserine decarboxylase, EC 4.1.1.65
   proton + Phosphatidylserine (12-methyl-tridecanoyl, iso-C14) -> Carbon dioxide + Phosphatidylethanolamine (12-methyl-tridecanoyl, iso-C14)  (cytoplasm)
   Genes: ERR2221374.contigs.RAST.CDS.190
   MetaNetX MNXR28691

41. isopentadecanoyl-1-acylglycerol-3-phosphate O-acyltransferase, EC 2.3.1.51
   1-isopentadecanoyl-sn-glycerol 3-phosphate (13-methyl-tetradecanoyl, iso-C15) + fa3coa,Iso-C15:0 CoA Isopentadecanoyl-CoA -> Coenzyme A + proton + 1,2-diisopentadecanoyl-sn-glycerol 3-phosphate (13-methyl-tetradecanoyl, iso-C15)  (cytoplasm)
   Genes: ERR2221374.contigs.RAST.CDS.3464
   MetaNetX MNXR28674

42. isopentadecanoyl-phosphatidate cytidylyltransferase, EC 2.7.7.41
   CTP + proton + 1,2-diisopentadecanoyl-sn-glycerol 3-phosphate (13-methyl-tetradecanoyl, iso-C15) -> CDP-1,2-diisopentadecanoylglycerol (13-methyl-tetradecanoyl, iso-C15) + Diphosphate  (cytoplasm)
   Genes: ERR2221374.contigs.RAST.CDS.189
   MetaNetX MNXR80504

43. isopentadecanoyl-CDPdiacylglycerol-serine O-phosphatidyltransferase, EC 2.7.8.8
   CDP-1,2-diisopentadecanoylglycerol (13-methyl-tetradecanoyl, iso-C15) + L-serine -> CMP + proton + Phosphatidylserine (13-methyl-tetradecanoyl, iso-C15)  (cytoplasm)
   Genes: ERR2221374.contigs.RAST.CDS.1037
   MetaNetX MNXR28686

44. isopentadecanoyl-phosphatidylserine decarboxylase, EC 4.1.1.65
   proton + Phosphatidylserine (13-methyl-tetradecanoyl, iso-C15) -> Carbon dioxide + Phosphatidylethanolamine (13-methyl-tetradecanoyl, iso-C15)  (cytoplasm)
   Genes: ERR2221374.contigs.RAST.CDS.190
   MetaNetX MNXR28692

45. isoheptadecanoyl-1-acylglycerol-3-phosphate O-acyltransferase, EC 2.3.1.51
   1-isoheptadecanoyl-sn-glycerol 3-phosphate (15-methyl-hexadecanoyl, iso-C17) + fa11coa, Iso-C17:0 CoA Isoheptadecanoyl-CoA -> Coenzyme A + 1,2-diisoheptadecanoyl-sn-glycerol 3-phosphate (15-methyl-hexadecanoyl, iso-C17)  (cytoplasm)
   Genes: ERR2221374.contigs.RAST.CDS.3464
   MetaNetX MNXR28672

46. isoheptadecanoyl-phosphatidate cytidylyltransferase, EC 2.7.7.41
   CTP + proton + 1,2-diisoheptadecanoyl-sn-glycerol 3-phosphate (15-methyl-hexadecanoyl, iso-C17) -> CDP-1,2-diisoheptadecanoylglycerol (15-methyl-hexadecanoyl, iso-C17) + Diphosphate  (cytoplasm)
   Genes: ERR2221374.contigs.RAST.CDS.189
   MetaNetX MNXR80501

47. isoheptadecanoyl-CDPdiacylglycerolsn-glycerol-3-phosphate 3-phosphatidyltransferase, EC 2.7.8.5
   CDP-1,2-diisoheptadecanoylglycerol (15-methyl-hexadecanoyl, iso-C17) + Glycerol 3-phosphate -> CMP + proton + Phosphatidylglycerophosphate (15-methyl-hexadecanoyl, iso-C17)  (cytoplasm)
   MetaNetX MNXR28716

48. isoheptadecanoyl-Phosphatidylglycerophosphate phosphohydrolase, EC 3.1.3.27
   Water + Phosphatidylglycerophosphate (15-methyl-hexadecanoyl, iso-C17) -> Phosphatidylglycerol (15-methyl-hexadecanoyl, iso-C17) + hydrogenphosphate  (cytoplasm)
   MetaNetX MNXR28722

49. isoheptadecanoyl-CDPdiacylglycerol-serine O-phosphatidyltransferase, EC 2.7.8.8
   CDP-1,2-diisoheptadecanoylglycerol (15-methyl-hexadecanoyl, iso-C17) + L-serine -> CMP + proton + Phosphatidylserine (15-methyl-hexadecanoyl, iso-C17)  (cytoplasm)
   Genes: ERR2221374.contigs.RAST.CDS.1037
   MetaNetX MNXR28683

50. isoheptadecanoyl-phosphatidylserine decarboxylase, EC 4.1.1.65
   proton + Phosphatidylserine (15-methyl-hexadecanoyl, iso-C17) -> Carbon dioxide + Phosphatidylethanolamine (15-methyl-hexadecanoyl, iso-C17)  (cytoplasm)
   Genes: ERR2221374.contigs.RAST.CDS.190
   MetaNetX MNXR28689

51. isoheptadecanoyl-glycerol-3-phosphate O-acyltransferase, EC 2.3.1.15
   Glycerol 3-phosphate + fa11coa, Iso-C17:0 CoA Isoheptadecanoyl-CoA -> 1-isoheptadecanoyl-sn-glycerol 3-phosphate (15-methyl-hexadecanoyl, iso-C17) + Coenzyme A  (cytoplasm)
   MetaNetX MNXR28662

52. isohexadecanoyl-1-acylglycerol-3-phosphate O-acyltransferase, EC 2.3.1.51
   1-isohexadecanoyl-sn-glycerol 3-phosphate (14-methyl-pentadecanoyl, iso-C16) + fa6coa,Iso-C16:0 CoA Isohexadecanoyl-CoA -> Coenzyme A + proton + 1,2-diisohexadecanoyl-sn-glycerol 3-phosphate (14-methyl-pentadecanoyl, iso-C16)  (cytoplasm)
   Genes: ERR2221374.contigs.RAST.CDS.3464
   MetaNetX MNXR28676

53. isohexadecanoyl-phosphatidate cytidylyltransferase, EC 2.7.7.41
   CTP + proton + 1,2-diisohexadecanoyl-sn-glycerol 3-phosphate (14-methyl-pentadecanoyl, iso-C16) -> CDP-1,2-diisohexadecanoylglycerol (14-methyl-pentadecanoyl, iso-C16) + Diphosphate  (cytoplasm)
   Genes: ERR2221374.contigs.RAST.CDS.189
   MetaNetX MNXR80506

54. isohexadecanoyl-CDPdiacylglycerol-serine O-phosphatidyltransferase, EC 2.7.8.8
   CDP-1,2-diisohexadecanoylglycerol (14-methyl-pentadecanoyl, iso-C16) + L-serine -> CMP + proton + Phosphatidylserine (14-methyl-pentadecanoyl, iso-C16)  (cytoplasm)
   Genes: ERR2221374.contigs.RAST.CDS.1037
   MetaNetX MNXR28688

55. isohexadecanoyl-phosphatidylserine decarboxylase, EC 4.1.1.65
   proton + Phosphatidylserine (14-methyl-pentadecanoyl, iso-C16) -> Carbon dioxide + Phosphatidylethanolamine (14-methyl-pentadecanoyl, iso-C16)  (cytoplasm)
   Genes: ERR2221374.contigs.RAST.CDS.190
   MetaNetX MNXR28694

56. anteisopentadecanoyl-1-acylglycerol-3-phosphate O-acyltransferase, EC 2.3.1.51
   1-anteisopentadecanoyl-sn-glycerol 3-phosphate (12-methyl-tetradecanoyl, anteiso-C15) + fa4coa,Anteiso-C15:0 CoA Anteisopentadecanoyl-CoA -> Coenzyme A + proton + 1,2-dianteisopentadecanoyl-sn-glycerol 3-phosphate (12-methyl-tetradecanoyl, anteiso-C15)  (cytoplasm)
   Genes: ERR2221374.contigs.RAST.CDS.3464
   MetaNetX MNXR28675

57. anteisopentadecanoyl-phosphatidate cytidylyltransferase, EC 2.7.7.41
   CTP + proton + 1,2-dianteisopentadecanoyl-sn-glycerol 3-phosphate (12-methyl-tetradecanoyl, anteiso-C15) -> CDP-1,2-dianteisopentadecanoylglycerol (12-methyl-tetradecanoyl, anteiso-C15) + Diphosphate  (cytoplasm)
   Genes: ERR2221374.contigs.RAST.CDS.189
   MetaNetX MNXR80505

58. anteisopentadecanoyl-CDPdiacylglycerol-serine O-phosphatidyltransferase, EC 2.7.8.8
   CDP-1,2-dianteisopentadecanoylglycerol (12-methyl-tetradecanoyl, anteiso-C15) + L-serine -> CMP + proton + Phosphatidylserine (12-methyl-tetradecanoyl, anteiso-C15)  (cytoplasm)
   Genes: ERR2221374.contigs.RAST.CDS.1037
   MetaNetX MNXR28687

59. anteisopentadecanoyl-phosphatidylserine decarboxylase, EC 4.1.1.65
   proton + Phosphatidylserine (12-methyl-tetradecanoyl, anteiso-C15) -> Carbon dioxide + Phosphatidylethanolamine (12-methyl-tetradecanoyl, anteiso-C15)  (cytoplasm)
   Genes: ERR2221374.contigs.RAST.CDS.190
   MetaNetX MNXR28693

60. anteisoheptadecanoyl-1-acylglycerol-3-phosphate O-acyltransferase, EC 2.3.1.51
   1-anteisoheptadecanoyl-sn-glycerol 3-phosphate (14-methyl-hexadecanoyl, anteiso-C17) + fa12coa,Anteiso-C17:0 CoA Anteisoheptadecanoyl-CoA -> Coenzyme A + 1,2-dianteisoheptadecanoyl-sn-glycerol 3-phosphate (14-methyl-hexadecanoyl, anteiso-C17)  (cytoplasm)
   Genes: ERR2221374.contigs.RAST.CDS.3464
   MetaNetX MNXR28671

61. anteisoheptadecanoyl-phosphatidate cytidylyltransferase, EC 2.7.7.41
   CTP + proton + 1,2-dianteisoheptadecanoyl-sn-glycerol 3-phosphate (14-methyl-hexadecanoyl, anteiso-C17) -> CDP-1,2-dianteisoheptadecanoylglycerol (14-methyl-hexadecanoyl, anteiso-C17) + Diphosphate  (cytoplasm)
   Genes: ERR2221374.contigs.RAST.CDS.189
   MetaNetX MNXR80502

62. anteisoheptadecanoyl-CDPdiacylglycerolsn-glycerol-3-phosphate 3-phosphatidyltransferase, EC 2.7.8.5
   CDP-1,2-dianteisoheptadecanoylglycerol (14-methyl-hexadecanoyl, anteiso-C17) + Glycerol 3-phosphate -> CMP + proton + Phosphatidylglycerophosphate (14-methyl-hexadecanoyl, anteiso-C17)  (cytoplasm)
   MetaNetX MNXR28717

63. anteisoheptadecanoyl-Phosphatidylglycerophosphate phosphohydrolase, EC 3.1.3.27
   Water + Phosphatidylglycerophosphate (14-methyl-hexadecanoyl, anteiso-C17) -> Phosphatidylglycerol (14-methyl-hexadecanoyl, anteiso-C17) + hydrogenphosphate  (cytoplasm)
   MetaNetX MNXR28723

64. anteisoheptadecanoyl-CDPdiacylglycerol-serine O-phosphatidyltransferase, EC 2.7.8.8
   CDP-1,2-dianteisoheptadecanoylglycerol (14-methyl-hexadecanoyl, anteiso-C17) + L-serine -> CMP + proton + Phosphatidylserine (14-methyl-hexadecanoyl, anteiso-C17)  (cytoplasm)
   Genes: ERR2221374.contigs.RAST.CDS.1037
   MetaNetX MNXR28684

65. anteisoheptadecanoyl-phosphatidylserine decarboxylase, EC 4.1.1.65
   proton + Phosphatidylserine (14-methyl-hexadecanoyl, anteiso-C17) -> Carbon dioxide + Phosphatidylethanolamine (14-methyl-hexadecanoyl, anteiso-C17)  (cytoplasm)
   Genes: ERR2221374.contigs.RAST.CDS.190
   MetaNetX MNXR28690

66. anteisoheptadecanoyl-glycerol-3-phosphate O-acyltransferase, EC 2.3.1.15
   fa12coa,Anteiso-C17:0 CoA Anteisoheptadecanoyl-CoA + Glycerol 3-phosphate -> 1-anteisoheptadecanoyl-sn-glycerol 3-phosphate (14-methyl-hexadecanoyl, anteiso-C17) + Coenzyme A  (cytoplasm)
   MetaNetX MNXR28663

67. CDP-diacylglycerol synthetase (n-C12:0), EC 2.7.7.41
   CTP + proton + 1,2-didodecanoyl-sn-glycerol 3-phosphate -> CDP-1,2-didodecanoylglycerol + Diphosphate  (cytoplasm)
   Genes: ERR2221374.contigs.RAST.CDS.189
   MetaNetX MNXR68647

68. Phosphatidylserine syntase (n-C12:0), EC 2.7.8.8
   CDP-1,2-didodecanoylglycerol + L-serine -> CMP + proton + phosphatidylserine (didodecanoyl, n-C12:0)  (cytoplasm)
   Genes: ERR2221374.contigs.RAST.CDS.1037
   MetaNetX MNXR69812

69. Phosphatidylserine decarboxylase (n-C12:0), EC 4.1.1.65
   proton + phosphatidylserine (didodecanoyl, n-C12:0) -> Carbon dioxide + phosphatidylethanolamine (didodecanoyl, n-C12:0)  (cytoplasm)
   Genes: ERR2221374.contigs.RAST.CDS.190
   MetaNetX MNXR84034

70. 1-tetradecanoyl-sn-glycerol 3-phosphate O-acyltransferase (n-C14:0), EC 2.3.1.51
   1-tetradecanoyl-sn-glycerol 3-phosphate + Myristoyl-ACP (n-C14:0ACP) -> acyl carrier protein + 1,2-ditetradecanoyl-sn-glycerol 3-phosphate  (cytoplasm)
   Genes: ERR2221374.contigs.RAST.CDS.3464
   MetaNetX MNXR81582

71. 1-tetradec-7-enoyl-sn-glycerol 3-phosphate O-acyltransferase (n-C14:1), EC 2.3.1.51
   1-tetradec-7-enoyl-sn-glycerol 3-phosphate + cis-tetradec-7-enoyl-[acyl-carrier protein] (n-C14:1) -> acyl carrier protein + 1,2-ditetradec-7-enoyl-sn-glycerol 3-phosphate  (cytoplasm)
   Genes: ERR2221374.contigs.RAST.CDS.3464
   MetaNetX MNXR68313

72. CDP-diacylglycerol synthetase (n-C14:1), EC 2.7.7.41
   CTP + proton + 1,2-ditetradec-7-enoyl-sn-glycerol 3-phosphate -> CDP-1,2-ditetradec-7-enoylglycerol + Diphosphate  (cytoplasm)
   Genes: ERR2221374.contigs.RAST.CDS.189
   MetaNetX MNXR68649

73. Phosphatidylserine syntase (n-C14:1), EC 2.7.8.8
   CDP-1,2-ditetradec-7-enoylglycerol + L-serine -> CMP + proton + phosphatidylserine (ditetradec-7-enoyl, n-C14:1)  (cytoplasm)
   Genes: ERR2221374.contigs.RAST.CDS.1037
   MetaNetX MNXR69814

74. Phosphatidylserine decarboxylase (n-C14:1), EC 4.1.1.65
   proton + phosphatidylserine (ditetradec-7-enoyl, n-C14:1) -> Carbon dioxide + phosphatidylethanolamine (ditetradec-7-enoyl, n-C14:1)  (cytoplasm)
   Genes: ERR2221374.contigs.RAST.CDS.190
   MetaNetX MNXR94266

75. 1-hexadecanoyl-sn-glycerol 3-phosphate O-acyltransferase (n-C16:0), EC 2.3.1.51
   1-hexadecanoyl-sn-glycerol 3-phosphate + Palmitoyl-ACP (n-C16:0ACP) -> acyl carrier protein + 1,2-dihexadecanoyl-sn-glycerol 3-phosphate  (cytoplasm)
   Genes: ERR2221374.contigs.RAST.CDS.3464
   MetaNetX MNXR81583

76. 1-hexadec-7-enoyl-sn-glycerol 3-phosphate O-acyltransferase (n-C16:1), EC 2.3.1.51
   1-hexadec-9-enoyl-sn-glycerol 3-phosphate + cis-hexadec-9-enoyl-[acyl-carrier protein] (n-C16:1) -> acyl carrier protein + 1,2-dihexadec-9-enoyl-sn-glycerol 3-phosphate  (cytoplasm)
   Genes: ERR2221374.contigs.RAST.CDS.3464
   MetaNetX MNXR81585

77. CDP-diacylglycerol synthetase (n-C16:1), EC 2.7.7.41
   CTP + proton + 1,2-dihexadec-9-enoyl-sn-glycerol 3-phosphate -> CDP-1,2-dihexadec-9-enoylglycerol + Diphosphate  (cytoplasm)
   Genes: ERR2221374.contigs.RAST.CDS.189
   MetaNetX MNXR68652

78. Phosphatidylserine syntase (n-C16:1), EC 2.7.8.8
   CDP-1,2-dihexadec-9-enoylglycerol + L-serine -> CMP + proton + phosphatidylserine (dihexadec-9-enoyl, n-C16:1)  (cytoplasm)
   Genes: ERR2221374.contigs.RAST.CDS.1037
   MetaNetX MNXR69816

79. Phosphatidylserine decarboxylase (n-C16:1), EC 4.1.1.65
   proton + phosphatidylserine (dihexadec-9-enoyl, n-C16:1) -> Carbon dioxide + phosphatidylethanolamine (dihexadec-9enoyl, n-C16:1)  (cytoplasm)
   Genes: ERR2221374.contigs.RAST.CDS.190
   MetaNetX MNXR84036

80. 1-octadecanoyl-sn-glycerol 3-phosphate O-acyltransferase (n-C18:0), EC 2.3.1.51
   1-octadecanoyl-sn-glycerol 3-phosphate + Octadecanoyl-ACP (n-C18:0ACP) -> acyl carrier protein + 1,2-dioctadecanoyl-sn-glycerol 3-phosphate  (cytoplasm)
   Genes: ERR2221374.contigs.RAST.CDS.3464
   MetaNetX MNXR81586

81. 1-octadec-7-enoyl-sn-glycerol 3-phosphate O-acyltransferase (n-C18:1), EC 2.3.1.51
   1-octadec-11-enoyl-sn-glycerol 3-phosphate + cis-octadec-11-enoyl-[acyl-carrier protein] (n-C18:1) -> acyl carrier protein + 1,2-dioctadec-11-enoyl-sn-glycerol 3-phosphate  (cytoplasm)
   Genes: ERR2221374.contigs.RAST.CDS.3464
   MetaNetX MNXR81588

82. CDP-diacylglycerol synthetase (n-C18:1), EC 2.7.7.41
   CTP + proton + 1,2-dioctadec-11-enoyl-sn-glycerol 3-phosphate -> CDP-1,2-dioctadec-11-enoylglycerol + Diphosphate  (cytoplasm)
   Genes: ERR2221374.contigs.RAST.CDS.189
   MetaNetX MNXR68654

83. Phosphatidylserine syntase (n-C18:1), EC 2.7.8.8
   CDP-1,2-dioctadec-11-enoylglycerol + L-serine -> CMP + proton + phosphatidylserine (dioctadec-11-enoyl, n-C18:1)  (cytoplasm)
   Genes: ERR2221374.contigs.RAST.CDS.1037
   MetaNetX MNXR69818

84. Phosphatidylserine decarboxylase (n-C18:1), EC 4.1.1.65
   proton + phosphatidylserine (dioctadec-11-enoyl, n-C18:1) -> Carbon dioxide + phosphatidylethanolamine (dioctadec-11-enoyl, n-C18:1)  (cytoplasm)
   Genes: ERR2221374.contigs.RAST.CDS.190
   MetaNetX MNXR69807

85. Glycerophosphodiester Phosphodiesterase (Glycerophosphocholine), EC 3.1.4.2, 3.1.4.46
   sn-Glycero-3-phosphocholine + Water -> Choline + Glycerol 3-phosphate + proton  (cytoplasm)
   Genes: ERR2221374.contigs.RAST.CDS.2437
   Rhea 16064; KEGG R01030; MetaNetX MNXR100410

86. Glycerol-3-Phosphate Dehydrogenase (NAD), EC 1.1.1.94
   Glycerol 3-phosphate + Nicotinamide adenine dinucleotide <-> Dihydroxyacetone phosphate + proton + Nicotinamide adenine dinucleotide - reduced  (cytoplasm)
   Genes: ERR2221374.contigs.RAST.CDS.1187
   MetaNetX MNXR2438

87. Alkaline Phosphatase, EC 3.1.3.1
   Dihydroxyacetone phosphate + Water -> glycerone + hydrogenphosphate  (cytoplasm)
   Genes: ERR2221374.contigs.RAST.CDS.3637 or ERR2221374.contigs.RAST.CDS.2241
   MetaNetX MNXR662

88. glycerol-3-phosphate dehydrogenase (NADP), EC 1.1.1.94
   Glycerol 3-phosphate + Nicotinamide adenine dinucleotide phosphate -> Dihydroxyacetone phosphate + proton + Nicotinamide adenine dinucleotide phosphate - reduced  (cytoplasm)
   Genes: ERR2221374.contigs.RAST.CDS.1187
   Rhea 11099; KEGG R00844; MetaNetX MNXR99877

89. Glycerophosphodiester phosphodiesterase (Glycerophosphoethanolamine), EC 3.1.4.46
   sn-Glycero-3-phosphoethanolamine + Water -> Ethanolamine + Glycerol 3-phosphate + proton  (cytoplasm)
   Genes: ERR2221374.contigs.RAST.CDS.2437
   MetaNetX MNXR2803

90. Glycerophosphodiester phosphodiesterase (Glycerophosphoglycerol), EC 3.1.4.46
   Glycerophosphoglycerol + Water -> Glycerol 3-phosphate + Glycerol + proton  (cytoplasm)
   Genes: ERR2221374.contigs.RAST.CDS.2437
   MetaNetX MNXR69183

Genes: ERR2221374.contigs.RAST.CDS.3397, ERR2221374.contigs.RAST.CDS.3464, ERR2221374.contigs.RAST.CDS.3637, ERR2221374.contigs.RAST.CDS.2241, ERR2221374.contigs.RAST.CDS.566, ERR2221374.contigs.RAST.CDS.189, ERR2221374.contigs.RAST.CDS.1187, ERR2221374.contigs.RAST.CDS.2437, ERR2221374.contigs.RAST.CDS.190, ERR2221374.contigs.RAST.CDS.1037